2702.525 (emmamglass/bacterialvaginosis_interactions): Phenylalanine metabolism
Organism: Gardnerella vaginalis
6 reactions and 10 genes.
The model file names no subsystems; reactions are grouped by the subsystem or pathway that their identifiers have in BiGG, VMH, KEGG or MetaCyc, so a group may be only a fragment of its pathway.
The model names genes by KEGG entries, such as gvh:HMPREF9231_0222. These are probably homologs, not this organism's own genes.

1. Phenylalanine Transaminase (rxn38254_c), EC 2.6.1.1, 2.6.1.5, 2.6.1.57
   Phenylpyruvate + L-Glutamate <=> L-Phenylalanine + 2-Oxoglutarate  (cytosol)
   Genes: gvh:HMPREF9231_0222 or gvh:HMPREF9231_1230

2. 2-phenylacetamide amidohydrolase (rxn32389_c), EC 3.5.1.4
   2-Phenylacetamide + H2O + H+ <=> PACT + NH3  (cytosol)
   Genes: lagg:B0E33_10030 or vei:Veis_0353

3. Phenylacetate-Coa Ligase (rxn30045_c), EC 6.2.1.30
   ATP + CoA + PACT => Phenylacetyl-CoA + PPi + AMP + 2 H+  (cytosol)
   Genes: dov:DSCO28_35770 or dalk:DSCA_28400 or dwd:DSCW_47150

4. Phenylpyruvate keto-enol-isomerase (rxn01004_c), EC 5.3.2.1
   Phenylpyruvate <=> enol-Phenylpyruvate  (cytosol)
   Genes: nop:Nos7524_1812

5. Acetaldehyde Dehydrogenase (Acetylating) (rxn32711_c), EC 1.2.1.10
   Acetaldehyde + NAD + CoA <=> NADH + Acetyl-CoA + H+  (cytosol)
   Genes: gvg:HMPREF0421_21285

6. N-Benzoylglycine amidohydrolase (rxn01037_c), EC 3.5.1.32
   Hippurate + H2O <=> Glycine + Benzoate  (cytosol)
   Genes: spe:Spro_3206

Genes: gvh:HMPREF9231_0222, gvh:HMPREF9231_1230, lagg:B0E33_10030, vei:Veis_0353, nop:Nos7524_1812, dov:DSCO28_35770, dalk:DSCA_28400, dwd:DSCW_47150, gvg:HMPREF0421_21285, spe:Spro_3206